A KEGG organism pathway
Organism: Bacillus anthracis SVA11 (Prokaryotes > Bacteria > Bacilli > Bacillus) (part 2 of 8)
The steps and any description are KEGG's general ones. This genome's genes are matched to them by orthology.

## Reaction sequence 8
6. D-Glyceraldehyde 3-phosphate <=> 3-Phospho-D-glyceroyl phosphate. D-Glyceraldehyde 3-phosphate + Orthophosphate + NAD+ <=> 3-Phospho-D-glyceroyl phosphate + NADH + H+ (R01061, EC 1.2.1.12, 1.2.1.59). Catalysed by glyceraldehyde 3-phosphate dehydrogenase (phosphorylating): BAPAT_5147; glyceraldehyde-3-phosphate dehydrogenase (NAD(P)+) (phosphorylating): BAPAT_4629. Alternatively: D-Glyceraldehyde 3-phosphate + Orthophosphate + NADP+ <=> 3-Phospho-D-glyceroyl phosphate + NADPH + H+ (R01063, EC 1.2.1.59). Catalysed by glyceraldehyde-3-phosphate dehydrogenase (NAD(P)+) (phosphorylating): BAPAT_4629.
7. 3-Phospho-D-glyceroyl phosphate <=> 3-Phospho-D-glycerate. ATP + 3-Phospho-D-glycerate <=> ADP + 3-Phospho-D-glyceroyl phosphate (R01512, EC 2.7.2.3). Catalysed by phosphoglycerate kinase: BAPAT_5146.
8. 3-Phospho-D-glycerate <=> 2-Phospho-D-glycerate. 2-Phospho-D-glycerate <=> 3-Phospho-D-glycerate (R01518, EC 5.4.2.11, 5.4.2.12). Catalysed by 2,3-bisphosphoglycerate-dependent phosphoglycerate mutase: BAPAT_1663, BAPAT_1983, BAPAT_2381, BAPAT_3712, BAPAT_4992; 2,3-bisphosphoglycerate-independent phosphoglycerate mutase: BAPAT_5144.
9. 2-Phospho-D-glycerate <=> Phosphoenolpyruvate. 2-Phospho-D-glycerate <=> Phosphoenolpyruvate + H2O (R00658, EC 4.2.1.11). Catalysed by enolase 1/2/3: BAPAT_5143.
10. Phosphoenolpyruvate <=> Pyruvate. ATP + Pyruvate <=> ADP + Phosphoenolpyruvate (R00200, EC 2.7.1.40). Catalysed by pyruvate kinase: BAPAT_3238, BAPAT_4644.

## Reaction sequence 9
1. 5-Phospho-alpha-D-ribose 1-diphosphate <=> 1-(5-Phospho-D-ribosyl)-ATP. 1-(5-Phospho-D-ribosyl)-ATP + Diphosphate <=> ATP + 5-Phospho-alpha-D-ribose 1-diphosphate (R01071, EC 2.4.2.17). Catalysed by ATP phosphoribosyltransferase: BAPAT_1342; ATP phosphoribosyltransferase regulatory subunit: BAPAT_1341.
2. 1-(5-Phospho-D-ribosyl)-ATP <=> Phosphoribosyl-AMP. 1-(5-Phospho-D-ribosyl)-ATP + H2O <=> Phosphoribosyl-AMP + Diphosphate (R04035, EC 3.6.1.31). Catalysed by phosphoribosyl-ATP pyrophosphohydrolase: BAPAT_1349.
3. Phosphoribosyl-AMP <=> 5-(5-Phospho-D-ribosylaminoformimino)-1-(5-phosphoribosyl)-imidazole-4-carboxamide. Phosphoribosyl-AMP + H2O <=> 5-(5-Phospho-D-ribosylaminoformimino)-1-(5-phosphoribosyl)-imidazole-4-carboxamide (R04037, EC 3.5.4.19). Catalysed by phosphoribosyl-AMP cyclohydrolase: BAPAT_1348.
4. 5-(5-Phospho-D-ribosylaminoformimino)-1-(5-phosphoribosyl)-imidazole-4-carboxamide <=> N-(5'-Phospho-D-1'-ribulosylformimino)-5-amino-1-(5''-phospho-D-ribosyl)-4-imidazolecarboxamide (R04640, EC 5.3.1.16). Catalysed by phosphoribosylformimino-5-aminoimidazole carboxamide ribotide isomerase: BAPAT_1346.
5. N-(5'-Phospho-D-1'-ribulosylformimino)-5-amino-1-(5''-phospho-D-ribosyl)-4-imidazolecarboxamide <=> D-erythro-1-(Imidazol-4-yl)glycerol 3-phosphate. N-(5'-Phospho-D-1'-ribulosylformimino)-5-amino-1-(5''-phospho-D-ribosyl)-4-imidazolecarboxamide + L-Glutamine <=> D-erythro-1-(Imidazol-4-yl)glycerol 3-phosphate + 1-(5'-Phosphoribosyl)-5-amino-4-imidazolecarboxamide + L-Glutamate (R04558, EC 4.3.2.10). Catalysed by imidazole glycerol-phosphate synthase subunit HisF: BAPAT_1347; imidazole glycerol-phosphate synthase subunit HisH: BAPAT_1345.
6. D-erythro-1-(Imidazol-4-yl)glycerol 3-phosphate <=> 3-(Imidazol-4-yl)-2-oxopropyl phosphate. D-erythro-1-(Imidazol-4-yl)glycerol 3-phosphate <=> 3-(Imidazol-4-yl)-2-oxopropyl phosphate + H2O (R03457, EC 4.2.1.19). Catalysed by imidazoleglycerol-phosphate dehydratase: BAPAT_1344.
7. 3-(Imidazol-4-yl)-2-oxopropyl phosphate <=> L-Histidinol phosphate. L-Histidinol phosphate + 2-Oxoglutarate <=> 3-(Imidazol-4-yl)-2-oxopropyl phosphate + L-Glutamate (R03243, EC 2.6.1.9). Catalysed by histidinol-phosphate aminotransferase: BAPAT_1454, BAPAT_2834.
8. L-Histidinol phosphate <=> L-Histidinol. L-Histidinol phosphate + H2O <=> L-Histidinol + Orthophosphate (R03013, EC 3.1.3.15). Catalysed by histidinol-phosphatase (PHP family): BAPAT_1350.
9. L-Histidinol <=> L-Histidinal. L-Histidinol + NAD+ <=> L-Histidinal + NADH + H+ (R03012, EC 1.1.1.23). Catalysed by histidinol dehydrogenase: BAPAT_1343.
10. L-Histidinal <=> L-Histidine. L-Histidinal + H2O + NAD+ <=> L-Histidine + NADH + H+ (R01163, EC 1.1.1.23). Catalysed by histidinol dehydrogenase: BAPAT_1343.

## Reaction sequence 10
1. L-Aspartate <=> 4-Phospho-L-aspartate. ATP + L-Aspartate <=> ADP + 4-Phospho-L-aspartate (R00480, EC 2.7.2.4). Catalysed by aspartate kinase: BAPAT_1725, BAPAT_3772.
2. 4-Phospho-L-aspartate <=> L-Aspartate 4-semialdehyde. L-Aspartate 4-semialdehyde + Orthophosphate + NADP+ <=> 4-Phospho-L-aspartate + NADPH + H+ (R02291, EC 1.2.1.11). Catalysed by aspartate-semialdehyde dehydrogenase: BAPAT_2330, BAPAT_3773.
3. L-Aspartate 4-semialdehyde <=> (2S,4S)-4-Hydroxy-2,3,4,5-tetrahydrodipicolinate. L-Aspartate 4-semialdehyde + Pyruvate <=> (2S,4S)-4-Hydroxy-2,3,4,5-tetrahydrodipicolinate + H2O (R10147, EC 4.3.3.7). Catalysed by 4-hydroxy-tetrahydrodipicolinate synthase: BAPAT_2721, BAPAT_3771.
4. (2S,4S)-4-Hydroxy-2,3,4,5-tetrahydrodipicolinate <=> 2,3,4,5-Tetrahydrodipicolinate. 2,3,4,5-Tetrahydrodipicolinate + NAD+ + H2O <=> (2S,4S)-4-Hydroxy-2,3,4,5-tetrahydrodipicolinate + NADH + H+ (R04198, EC 1.17.1.8). Catalysed by 4-hydroxy-tetrahydrodipicolinate reductase: BAPAT_1468. Alternatively: 2,3,4,5-Tetrahydrodipicolinate + NADP+ + H2O <=> (2S,4S)-4-Hydroxy-2,3,4,5-tetrahydrodipicolinate + NADPH + H+ (R04199, EC 1.17.1.8). Catalysed by 4-hydroxy-tetrahydrodipicolinate reductase: BAPAT_1468.
5. 2,3,4,5-Tetrahydrodipicolinate <=> N-Acetyl-L-2-amino-6-oxopimelate. 2,3,4,5-Tetrahydrodipicolinate + Acetyl-CoA + H2O <=> N-Acetyl-L-2-amino-6-oxopimelate + CoA (R04364, EC 2.3.1.89). Catalysed by tetrahydrodipicolinate N-acetyltransferase: BAPAT_4022.
6. N-Acetyl-L-2-amino-6-oxopimelate <=> N6-Acetyl-LL-2,6-diaminoheptanedioate. N6-Acetyl-LL-2,6-diaminoheptanedioate + 2-Oxoglutarate <=> N-Acetyl-L-2-amino-6-oxopimelate + L-Glutamate (R04467, EC 2.6.1.-). Catalysed by aminotransferase: BAPAT_4052.
7. N6-Acetyl-LL-2,6-diaminoheptanedioate <=> LL-2,6-Diaminoheptanedioate. N6-Acetyl-LL-2,6-diaminoheptanedioate + H2O <=> Acetate + LL-2,6-Diaminoheptanedioate (R02733, EC 3.5.1.47). Catalysed by N-acetyldiaminopimelate deacetylase: BAPAT_4021.
8. LL-2,6-Diaminoheptanedioate <=> meso-2,6-Diaminoheptanedioate (R02735, EC 5.1.1.7). Catalysed by diaminopimelate epimerase: BAPAT_4960.
9. meso-2,6-Diaminoheptanedioate <=> L-Lysine. meso-2,6-Diaminoheptanedioate <=> L-Lysine + CO2 (R00451, EC 4.1.1.20). Catalysed by diaminopimelate decarboxylase: BAPAT_1356.

## Reaction sequence 11 (genes listed for only part of it)
1. L-Aspartate <=> 4-Phospho-L-aspartate. Reaction R00480 (BAPAT_1725, BAPAT_3772), as in step 1 of reaction sequence 10.
2. 4-Phospho-L-aspartate <=> L-Aspartate 4-semialdehyde. Reaction R02291 (BAPAT_2330, BAPAT_3773), as in step 2 of reaction sequence 10.
3. L-Aspartate 4-semialdehyde <=> L-Homoserine. L-Homoserine + NAD+ <=> L-Aspartate 4-semialdehyde + NADH + H+ (R01773, EC 1.1.1.3). Catalysed by homoserine dehydrogenase: BAPAT_1881, BAPAT_2505, BAPAT_5420. Alternatively: L-Homoserine + NADP+ <=> L-Aspartate 4-semialdehyde + NADPH + H+ (R01775, EC 1.1.1.3). Catalysed by homoserine dehydrogenase: BAPAT_1881, BAPAT_2505, BAPAT_5420.
4. L-Homoserine <=> O-Succinyl-L-homoserine. Succinyl-CoA + L-Homoserine <=> CoA + O-Succinyl-L-homoserine (R01777, EC 2.3.1.46). Catalysed by homoserine O-acetyltransferase/O-succinyltransferase: BAPAT_4780; homoserine O-succinyltransferase/O-acetyltransferase: BAPAT_5421.
5. O-Succinyl-L-homoserine <=> L-Cystathionine. O-Succinyl-L-homoserine + L-Cysteine <=> L-Cystathionine + Succinate (R03260, EC 2.5.1.48). Catalysed by cystathionine gamma-synthase: BAPAT_4298.
6. From the product of step 3: L-Homoserine <=> O-Phospho-L-homoserine. ATP + L-Homoserine <=> ADP + O-Phospho-L-homoserine (R01771, EC 2.7.1.39). Catalysed by homoserine kinase: BAPAT_1883.
7. O-Phospho-L-homoserine <=> L-Cystathionine. Reaction R13363. No gene is listed for this step.
8. L-Cystathionine <=> L-Homocysteine. L-Cystathionine + H2O <=> L-Homocysteine + Ammonia + Pyruvate (R01286, EC 4.4.1.13). Catalysed by cysteine-S-conjugate beta-lyase: BAPAT_4299; cysteine-S-conjugate beta-lyase: BAPAT_4928.
9. L-Homocysteine <=> L-Methionine. 5-Methyltetrahydrofolate + L-Homocysteine <=> Tetrahydrofolate + L-Methionine (R00946, EC 2.1.1.13). Catalysed by methionine synthase / methylenetetrahydrofolate reductase (NADH): BAPAT_4297. Alternatively: 5-Methyltetrahydropteroyltri-L-glutamate + L-Homocysteine <=> Tetrahydropteroyltri-L-glutamate + L-Methionine (R04405, EC 2.1.1.14). Catalysed by 5-methyltetrahydropteroyltriglutamate--homocysteine methyltransferase: BAPAT_4046.

## Reaction sequence 12
1. Malonyl-[acyl-carrier protein] <=> Malonyl-[acp] methyl ester. S-Adenosyl-L-methionine + Malonyl-[acyl-carrier protein] <=> S-Adenosyl-L-homocysteine + Malonyl-[acp] methyl ester (R09543, EC 2.1.1.197). Catalysed by malonyl-CoA O-methyltransferase: BAPAT_4162.
2. Malonyl-[acp] methyl ester <=> 3-Ketoglutaryl-[acp] methyl ester. Malonyl-[acp] methyl ester + Malonyl-[acyl-carrier protein] <=> 3-Ketoglutaryl-[acp] methyl ester + CO2 + Acyl-carrier protein (R10115, EC 2.3.1.179). Catalysed by 3-oxoacyl-[acyl-carrier-protein] synthase II: BAPAT_1117.
3. 3-Ketoglutaryl-[acp] methyl ester <=> 3-Hydroxyglutaryl-[acp] methyl ester. 3-Ketoglutaryl-[acp] methyl ester + NADPH + H+ <=> 3-Hydroxyglutaryl-[acp] methyl ester + NADP+ (R10116, EC 1.1.1.100). Catalysed by 3-oxoacyl-[acyl-carrier protein] reductase: BAPAT_0169, BAPAT_1761, BAPAT_3074, BAPAT_3458, BAPAT_3758, BAPAT_3823, BAPAT_4673.
4. 3-Hydroxyglutaryl-[acp] methyl ester <=> Enoylglutaryl-[acp] methyl ester. 3-Hydroxyglutaryl-[acp] methyl ester <=> Enoylglutaryl-[acp] methyl ester + H2O (R10117, EC 4.2.1.59). Catalysed by 3-hydroxyacyl-[acyl-carrier-protein] dehydratase: BAPAT_2784, BAPAT_5279.
5. Enoylglutaryl-[acp] methyl ester <=> Glutaryl-[acp] methyl ester. Enoylglutaryl-[acp] methyl ester + NADPH + H+ <=> Glutaryl-[acp] methyl ester + NADP+ (R10118, EC 1.3.1.10). Catalysed by enoyl-[acyl-carrier protein] reductase I: BAPAT_1161.
6. Glutaryl-[acp] methyl ester <=> 3-Ketopimeloyl-[acp] methyl ester. Glutaryl-[acp] methyl ester + Malonyl-[acyl-carrier protein] <=> 3-Ketopimeloyl-[acp] methyl ester + CO2 + Acyl-carrier protein (R10119, EC 2.3.1.179). Catalysed by 3-oxoacyl-[acyl-carrier-protein] synthase II: BAPAT_1117.
7. 3-Ketopimeloyl-[acp] methyl ester <=> 3-Hydroxypimeloyl-[acp] methyl ester. 3-Ketopimeloyl-[acp] methyl ester + NADPH + H+ <=> 3-Hydroxypimeloyl-[acp] methyl ester + NADP+ (R10120, EC 1.1.1.100). Catalysed by 3-oxoacyl-[acyl-carrier protein] reductase: BAPAT_0169, BAPAT_1761, BAPAT_3074, BAPAT_3458, BAPAT_3758, BAPAT_3823, BAPAT_4673.
8. 3-Hydroxypimeloyl-[acp] methyl ester <=> Enoylpimeloyl-[acp] methyl ester. 3-Hydroxypimeloyl-[acp] methyl ester <=> Enoylpimeloyl-[acp] methyl ester + H2O (R10121, EC 4.2.1.59). Catalysed by 3-hydroxyacyl-[acyl-carrier-protein] dehydratase: BAPAT_2784, BAPAT_5279.
9. Enoylpimeloyl-[acp] methyl ester <=> Pimeloyl-[acyl-carrier protein] methyl ester. Enoylpimeloyl-[acp] methyl ester + NADPH + H+ <=> Pimeloyl-[acyl-carrier protein] methyl ester + NADP+ (R10122, EC 1.3.1.10). Catalysed by enoyl-[acyl-carrier protein] reductase I: BAPAT_1161.
10. Pimeloyl-[acyl-carrier protein] methyl ester <=> Pimeloyl-[acyl-carrier protein]. Pimeloyl-[acyl-carrier protein] methyl ester + H2O <=> Pimeloyl-[acyl-carrier protein] + Methanol (R09725, EC 3.1.1.85). Catalysed by pimeloyl-[acyl-carrier protein] methyl ester esterase: BAPAT_4163.

## Reaction sequence 13
1. GTP <=> 2,5-Diamino-6-(5-phospho-D-ribosylamino)pyrimidin-4(3H)-one. GTP + 4 H2O <=> Formate + 2,5-Diamino-6-(5-phospho-D-ribosylamino)pyrimidin-4(3H)-one + 2 Orthophosphate (R00425, EC 3.5.4.25). Catalysed by 3,4-dihydroxy 2-butanone 4-phosphate synthase / GTP cyclohydrolase II: BAPAT_4158.
2. 2,5-Diamino-6-(5-phospho-D-ribosylamino)pyrimidin-4(3H)-one <=> 5-Amino-6-(5'-phosphoribosylamino)uracil. 2,5-Diamino-6-(5-phospho-D-ribosylamino)pyrimidin-4(3H)-one + H2O <=> 5-Amino-6-(5'-phosphoribosylamino)uracil + Ammonia (R03459, EC 3.5.4.26). Catalysed by diaminohydroxyphosphoribosylaminopyrimidine deaminase / 5-amino-6-(5-phosphoribosylamino)uracil reductase: BAPAT_4156.
3. 5-Amino-6-(5'-phosphoribosylamino)uracil <=> 5-Amino-6-(5'-phospho-D-ribitylamino)uracil. 5-Amino-6-(5'-phospho-D-ribitylamino)uracil + NADP+ <=> 5-Amino-6-(5'-phosphoribosylamino)uracil + NADPH + H+ (R03458, EC 1.1.1.193). Catalysed by diaminohydroxyphosphoribosylaminopyrimidine deaminase / 5-amino-6-(5-phosphoribosylamino)uracil reductase: BAPAT_4156.
4. 5-Amino-6-(5'-phospho-D-ribitylamino)uracil <=> 5-Amino-6-(1-D-ribitylamino)uracil. 5-Amino-6-(5'-phospho-D-ribitylamino)uracil + H2O <=> 5-Amino-6-(1-D-ribitylamino)uracil + Orthophosphate (R07280, EC 3.1.3.104). Catalysed by 5-amino-6-(5-phospho-D-ribitylamino)uracil phosphatase: BAPAT_1108.
5. New starting compound: D-Ribulose 5-phosphate <=> L-3,4-Dihydroxybutan-2-one 4-phosphate. D-Ribulose 5-phosphate <=> L-3,4-Dihydroxybutan-2-one 4-phosphate + Formate (R07281, EC 4.1.99.12). Catalysed by 3,4-dihydroxy 2-butanone 4-phosphate synthase / GTP cyclohydrolase II: BAPAT_4158.
6. 5-Amino-6-(1-D-ribitylamino)uracil + L-3,4-Dihydroxybutan-2-one 4-phosphate <=> 6,7-Dimethyl-8-(D-ribityl)lumazine. 5-Amino-6-(1-D-ribitylamino)uracil + L-3,4-Dihydroxybutan-2-one 4-phosphate <=> 6,7-Dimethyl-8-(D-ribityl)lumazine + 2 H2O + Orthophosphate (R04457, EC 2.5.1.78). Catalysed by 6,7-dimethyl-8-ribityllumazine synthase: BAPAT_4159.
7. 6,7-Dimethyl-8-(D-ribityl)lumazine <=> Riboflavin. 2 6,7-Dimethyl-8-(D-ribityl)lumazine <=> Riboflavin + 5-Amino-6-(1-D-ribitylamino)uracil (R00066, EC 2.5.1.9). Catalysed by riboflavin synthase: BAPAT_4157.
8. Riboflavin <=> FMN. ATP + Riboflavin <=> ADP + FMN (R00549, EC 2.7.1.26). Catalysed by riboflavin kinase / FMN adenylyltransferase: BAPAT_3780.
9. FMN <=> FAD. ATP + FMN <=> Diphosphate + FAD (R00161, EC 2.7.7.2). Catalysed by riboflavin kinase / FMN adenylyltransferase: BAPAT_3780.

## Reaction sequence 14
1. Oxaloacetate <=> Phosphoenolpyruvate. ATP + Oxaloacetate <=> ADP + Phosphoenolpyruvate + CO2 (R00341, EC 4.1.1.49). Catalysed by phosphoenolpyruvate carboxykinase (ATP): BAPAT_4818.
2. Phosphoenolpyruvate <=> 2-Phospho-D-glycerate. Reaction R00658 (BAPAT_5143), as in step 9 of reaction sequence 8.
3. 2-Phospho-D-glycerate <=> 3-Phospho-D-glycerate. Reaction R01518 (BAPAT_1663, BAPAT_1983, BAPAT_2381, BAPAT_3712, BAPAT_4992, BAPAT_5144), as in step 8 of reaction sequence 8.
4. 3-Phospho-D-glycerate <=> 3-Phospho-D-glyceroyl phosphate. Reaction R01512 (BAPAT_5146), as in step 7 of reaction sequence 8.
5. 3-Phospho-D-glyceroyl phosphate <=> D-Glyceraldehyde 3-phosphate. Reaction R01061 (BAPAT_5147, BAPAT_4629), as in step 6 of reaction sequence 8. Alternatively: Reaction R01063 (BAPAT_4629), as in step 6 of reaction sequence 8.
6. D-Glyceraldehyde 3-phosphate <=> Glycerone phosphate. Reaction R01015 (BAPAT_5145), as in step 5 of reaction sequence 8.
7. Glycerone phosphate + D-Glyceraldehyde 3-phosphate <=> D-Fructose 1,6-bisphosphate. Reaction R01068 (BAPAT_2408, BAPAT_5349), as in step 4 of reaction sequence 8.
8. D-Fructose 1,6-bisphosphate <=> D-Fructose 6-phosphate. D-Fructose 1,6-bisphosphate + H2O <=> D-Fructose 6-phosphate + Orthophosphate (R00762, EC 3.1.3.11). Catalysed by fructose-1,6-bisphosphatase II: BAPAT_4984, BAPAT_5347.

## Reaction sequence 15
1. Chorismate <=> Isochorismate (R01717, EC 5.4.4.2). Catalysed by isochorismate synthase: BAPAT_2262; menaquinone-specific isochorismate synthase: BAPAT_4904.
2. Isochorismate <=> 2-Succinyl-5-enolpyruvyl-6-hydroxy-3-cyclohexene-1-carboxylate. Isochorismate + 2-Oxoglutarate <=> 2-Succinyl-5-enolpyruvyl-6-hydroxy-3-cyclohexene-1-carboxylate + CO2 (R08165, EC 2.2.1.9). Catalysed by 2-succinyl-5-enolpyruvyl-6-hydroxy-3-cyclohexene-1-carboxylate synthase: BAPAT_4903.
3. 2-Succinyl-5-enolpyruvyl-6-hydroxy-3-cyclohexene-1-carboxylate <=> (1R,6R)-6-Hydroxy-2-succinylcyclohexa-2,4-diene-1-carboxylate. 2-Succinyl-5-enolpyruvyl-6-hydroxy-3-cyclohexene-1-carboxylate <=> (1R,6R)-6-Hydroxy-2-succinylcyclohexa-2,4-diene-1-carboxylate + Pyruvate (R08166, EC 4.2.99.20). Catalysed by 2-succinyl-6-hydroxy-2,4-cyclohexadiene-1-carboxylate synthase: BAPAT_4902.
4. (1R,6R)-6-Hydroxy-2-succinylcyclohexa-2,4-diene-1-carboxylate <=> 2-Succinylbenzoate. 2-Succinylbenzoate + H2O <=> (1R,6R)-6-Hydroxy-2-succinylcyclohexa-2,4-diene-1-carboxylate (R04031, EC 4.2.1.113). Catalysed by o-succinylbenzoate synthase: BAPAT_4899.
5. 2-Succinylbenzoate <=> 2-Succinylbenzoyl-CoA. ATP + 2-Succinylbenzoate + CoA <=> AMP + Diphosphate + 2-Succinylbenzoyl-CoA (R04030, EC 6.2.1.26). Catalysed by o-succinylbenzoate---CoA ligase: BAPAT_4900.
6. 2-Succinylbenzoyl-CoA <=> 1,4-Dihydroxy-2-naphthoyl-CoA. 2-Succinylbenzoyl-CoA <=> 1,4-Dihydroxy-2-naphthoyl-CoA + H2O (R07263, EC 4.1.3.36). Catalysed by naphthoate synthase: BAPAT_4901.
7. 1,4-Dihydroxy-2-naphthoyl-CoA <=> 1,4-Dihydroxy-2-naphthoate. 1,4-Dihydroxy-2-naphthoyl-CoA + H2O <=> 1,4-Dihydroxy-2-naphthoate + CoA (R07262, EC 3.1.2.28). Catalysed by 1,4-dihydroxy-2-naphthoyl-CoA hydrolase: BAPAT_4938.
8. 1,4-Dihydroxy-2-naphthoate + all-trans-Polyprenyl diphosphate <=> Demethylmenaquinol. all-trans-Polyprenyl diphosphate + 1,4-Dihydroxy-2-naphthoate <=> Demethylmenaquinol + Diphosphate + CO2 (R10757, EC 2.5.1.74). Catalysed by 1,4-dihydroxy-2-naphthoate polyprenyltransferase: BAPAT_3057, BAPAT_4905.
9. Demethylmenaquinol <=> Menaquinol. Demethylmenaquinol + S-Adenosyl-L-methionine <=> Menaquinol + S-Adenosyl-L-homocysteine (R09736, EC 2.1.1.163). Catalysed by demethylmenaquinone methyltransferase / 2-methoxy-6-polyprenyl-1,4-benzoquinol methylase: BAPAT_1449.

## Reaction sequence 16
1. D-Glyceraldehyde 3-phosphate + Pyruvate <=> 1-Deoxy-D-xylulose 5-phosphate. Pyruvate + D-Glyceraldehyde 3-phosphate <=> 1-Deoxy-D-xylulose 5-phosphate + CO2 (R05636, EC 2.2.1.7). Catalysed by 1-deoxy-D-xylulose-5-phosphate synthase: BAPAT_4220.
2. 1-Deoxy-D-xylulose 5-phosphate <=> 2-C-Methyl-D-erythritol 4-phosphate. 2-C-Methyl-D-erythritol 4-phosphate + NADP+ <=> 1-Deoxy-D-xylulose 5-phosphate + NADPH + H+ (R05688, EC 1.1.1.267). Catalysed by 1-deoxy-D-xylulose-5-phosphate reductoisomerase: BAPAT_3261, BAPAT_3792.
3. 2-C-Methyl-D-erythritol 4-phosphate <=> 4-(Cytidine 5'-diphospho)-2-C-methyl-D-erythritol. 2-C-Methyl-D-erythritol 4-phosphate + CTP <=> 4-(Cytidine 5'-diphospho)-2-C-methyl-D-erythritol + Diphosphate (R05633, EC 2.7.7.60). Catalysed by 2-C-methyl-D-erythritol 4-phosphate cytidylyltransferase: BAPAT_0083.
4. 4-(Cytidine 5'-diphospho)-2-C-methyl-D-erythritol <=> 2-Phospho-4-(cytidine 5'-diphospho)-2-C-methyl-D-erythritol. 4-(Cytidine 5'-diphospho)-2-C-methyl-D-erythritol + ATP <=> 2-Phospho-4-(cytidine 5'-diphospho)-2-C-methyl-D-erythritol + ADP (R05634, EC 2.7.1.148). Catalysed by 4-diphosphocytidyl-2-C-methyl-D-erythritol kinase: BAPAT_0042.
5. 2-Phospho-4-(cytidine 5'-diphospho)-2-C-methyl-D-erythritol <=> 2-C-Methyl-D-erythritol 2,4-cyclodiphosphate. 2-Phospho-4-(cytidine 5'-diphospho)-2-C-methyl-D-erythritol <=> 2-C-Methyl-D-erythritol 2,4-cyclodiphosphate + CMP (R05637, EC 4.6.1.12). Catalysed by 2-C-methyl-D-erythritol 2,4-cyclodiphosphate synthase: BAPAT_0084.
6. 2-C-Methyl-D-erythritol 2,4-cyclodiphosphate <=> 1-Hydroxy-2-methyl-2-butenyl 4-diphosphate. 2-C-Methyl-D-erythritol 2,4-cyclodiphosphate + 2 Reduced ferredoxin <=> 1-Hydroxy-2-methyl-2-butenyl 4-diphosphate + H2O + 2 Oxidized ferredoxin (R08689, EC 1.17.7.1). Catalysed by (E)-4-hydroxy-3-methylbut-2-enyl-diphosphate synthase: BAPAT_4319. Alternatively: 1-Hydroxy-2-methyl-2-butenyl 4-diphosphate + H2O + Oxidized flavodoxin <=> 2-C-Methyl-D-erythritol 2,4-cyclodiphosphate + Reduced flavodoxin (R10859, EC 1.17.7.3). Catalysed by (E)-4-hydroxy-3-methylbut-2-enyl-diphosphate synthase: BAPAT_4319.
7. 1-Hydroxy-2-methyl-2-butenyl 4-diphosphate <=> Isopentenyl diphosphate. 1-Hydroxy-2-methyl-2-butenyl 4-diphosphate + 2 Reduced ferredoxin + 2 H+ <=> Isopentenyl diphosphate + 2 Oxidized ferredoxin + H2O (R05884, EC 1.17.7.4). Catalysed by 4-hydroxy-3-methylbut-2-en-1-yl diphosphate reductase: BAPAT_4329.
8. Isopentenyl diphosphate <=> Dimethylallyl diphosphate (R01123, EC 5.3.3.2). Catalysed by isopentenyl-diphosphate Delta-isomerase: BAPAT_1435.

## Reaction sequence 17
1. L-Glutamyl-tRNA(Glu) <=> (S)-4-Amino-5-oxopentanoate. L-Glutamyl-tRNA(Glu) + NADPH + H+ <=> (S)-4-Amino-5-oxopentanoate + tRNA(Glu) + NADP+ (R04109, EC 1.2.1.70). Catalysed by glutamyl-tRNA reductase: BAPAT_4511.
2. (S)-4-Amino-5-oxopentanoate <=> 5-Aminolevulinate. 5-Aminolevulinate <=> (S)-4-Amino-5-oxopentanoate (R02272, EC 5.4.3.8). Catalysed by glutamate-1-semialdehyde 2,1-aminomutase: BAPAT_0507, BAPAT_4506.
3. 5-Aminolevulinate <=> Porphobilinogen. 2 5-Aminolevulinate <=> Porphobilinogen + 2 H2O (R00036, EC 4.2.1.24). Catalysed by porphobilinogen synthase: BAPAT_4507.
4. Porphobilinogen <=> Hydroxymethylbilane. 4 Porphobilinogen + H2O <=> Hydroxymethylbilane + 4 Ammonia (R00084, EC 2.5.1.61). Catalysed by hydroxymethylbilane synthase: BAPAT_4509.
5. Hydroxymethylbilane <=> Uroporphyrinogen III. Hydroxymethylbilane <=> Uroporphyrinogen III + H2O (R03165, EC 4.2.1.75). Catalysed by uroporphyrinogen-III synthase: BAPAT_4508; uroporphyrinogen III methyltransferase / synthase: BAPAT_2050.
6. Uroporphyrinogen III <=> Coproporphyrinogen III. Uroporphyrinogen III <=> Coproporphyrinogen III + 4 CO2 (R03197, EC 4.1.1.37). Catalysed by uroporphyrinogen decarboxylase: BAPAT_1015.
7. Coproporphyrinogen III <=> Coproporphyrin III. Coproporphyrinogen III + 3 Oxygen <=> Coproporphyrin III + 3 Hydrogen peroxide (R04178, EC 1.3.3.15). Catalysed by protoporphyrinogen/coproporphyrinogen III oxidase: BAPAT_1017, BAPAT_2313.
8. Coproporphyrin III <=> Fe-coproporphyrin III. Fe-coproporphyrin III + 2 H+ <=> Coproporphyrin III + Fe2+ (R11329, EC 4.99.1.9). Catalysed by protoporphyrin/coproporphyrin ferrochelatase: BAPAT_1016, BAPAT_1095.
9. Fe-coproporphyrin III <=> Heme. Fe-coproporphyrin III + 2 Hydrogen peroxide <=> Heme + 2 CO2 + 4 H2O (R11522, EC 1.3.98.5). Catalysed by hydrogen peroxide-dependent heme synthase: BAPAT_5404.

## Reaction sequence 18
1. ADP <=> dADP. dADP + Thioredoxin disulfide + H2O <=> Thioredoxin + ADP (R02017, EC 1.17.4.1). Catalysed by ribonucleoside-diphosphate reductase alpha chain: BAPAT_1289, BAPAT_1291; ribonucleoside-diphosphate reductase beta chain: BAPAT_1292.
2. dADP <=> dATP. ATP + dADP <=> ADP + dATP (R01137, EC 2.7.4.6). Catalysed by nucleoside-diphosphate kinase: BAPAT_1451.
3. New starting compound: GDP <=> dGDP. dGDP + Thioredoxin disulfide + H2O <=> GDP + Thioredoxin (R02019, EC 1.17.4.1). Catalysed by ribonucleoside-diphosphate reductase alpha chain: BAPAT_1289, BAPAT_1291; ribonucleoside-diphosphate reductase beta chain: BAPAT_1292.
4. dGDP <=> dGTP. ATP + dGDP <=> ADP + dGTP (R01857, EC 2.7.4.6). Catalysed by nucleoside-diphosphate kinase: BAPAT_1451.
5. New starting compound: CDP <=> dCDP. dCDP + Thioredoxin disulfide + H2O <=> Thioredoxin + CDP (R02024, EC 1.17.4.1). Catalysed by ribonucleoside-diphosphate reductase alpha chain: BAPAT_1289, BAPAT_1291; ribonucleoside-diphosphate reductase beta chain: BAPAT_1292.
6. dCDP <=> dCTP. ATP + dCDP <=> ADP + dCTP (R02326, EC 2.7.4.6). Catalysed by nucleoside-diphosphate kinase: BAPAT_1451.
7. New starting compound: UDP <=> dUDP. dUDP + Thioredoxin disulfide + H2O <=> Thioredoxin + UDP (R02018, EC 1.17.4.1). Catalysed by ribonucleoside-diphosphate reductase alpha chain: BAPAT_1289, BAPAT_1291; ribonucleoside-diphosphate reductase beta chain: BAPAT_1292.
8. dUDP <=> dUTP. ATP + dUDP <=> ADP + dUTP (R02331, EC 2.7.4.6). Catalysed by nucleoside-diphosphate kinase: BAPAT_1451.

## Reaction sequence 19
1. L-Glutamyl-tRNA(Glu) <=> (S)-4-Amino-5-oxopentanoate. Reaction R04109 (BAPAT_4511), as in step 1 of reaction sequence 17.
2. (S)-4-Amino-5-oxopentanoate <=> 5-Aminolevulinate. Reaction R02272 (BAPAT_0507, BAPAT_4506), as in step 2 of reaction sequence 17.
3. 5-Aminolevulinate <=> Porphobilinogen. Reaction R00036 (BAPAT_4507), as in step 3 of reaction sequence 17.
4. Porphobilinogen <=> Hydroxymethylbilane. Reaction R00084 (BAPAT_4509), as in step 4 of reaction sequence 17.
5. Hydroxymethylbilane <=> Uroporphyrinogen III. Reaction R03165 (BAPAT_4508, BAPAT_2050), as in step 5 of reaction sequence 17.
6. Uroporphyrinogen III <=> Precorrin 2. 2 S-Adenosyl-L-methionine + Uroporphyrinogen III <=> 2 S-Adenosyl-L-homocysteine + Precorrin 2 (R03194, EC 2.1.1.107). Catalysed by uroporphyrin-III C-methyltransferase: BAPAT_1363; uroporphyrinogen III methyltransferase / synthase: BAPAT_2050.
7. Precorrin 2 <=> Sirohydrochlorin. Precorrin 2 + NAD+ <=> Sirohydrochlorin + NADH + H+ (R03947, EC 1.3.1.76). Catalysed by precorrin-2 dehydrogenase: BAPAT_1365, BAPAT_2048.
8. Sirohydrochlorin <=> Siroheme. Siroheme + 2 H+ <=> Fe2+ + Sirohydrochlorin (R02864, EC 4.99.1.4). Catalysed by sirohydrochlorin ferrochelatase: BAPAT_1364.

## Reaction sequence 20
1. GTP <=> Formamidopyrimidine nucleoside triphosphate. Reaction R00428 (BAPAT_1447), as in step 1 of reaction sequence 3.
2. Formamidopyrimidine nucleoside triphosphate <=> 2,5-Diaminopyrimidine nucleoside triphosphate. Reaction R05046 (BAPAT_1447), as in step 2 of reaction sequence 3.
3. 2,5-Diaminopyrimidine nucleoside triphosphate <=> 2,5-Diamino-6-(5'-triphosphoryl-3',4'-trihydroxy-2'-oxopentyl)-amino-4-oxopyrimidine. Reaction R05048 (BAPAT_1447), as in step 3 of reaction sequence 3.
4. 2,5-Diamino-6-(5'-triphosphoryl-3',4'-trihydroxy-2'-oxopentyl)-amino-4-oxopyrimidine <=> 7,8-Dihydroneopterin 3'-triphosphate. Reaction R04639 (BAPAT_1447), as in step 4 of reaction sequence 3.
5. 7,8-Dihydroneopterin 3'-triphosphate <=> 6-Carboxy-5,6,7,8-tetrahydropterin. 7,8-Dihydroneopterin 3'-triphosphate + H2O <=> 6-Carboxy-5,6,7,8-tetrahydropterin + Acetaldehyde + Triphosphate (R09959, EC 4.1.2.50). Catalysed by 6-pyruvoyltetrahydropterin/6-carboxytetrahydropterin synthase: BAPAT_1279.
6. 6-Carboxy-5,6,7,8-tetrahydropterin <=> 7-Carboxy-7-carbaguanine. 6-Carboxy-5,6,7,8-tetrahydropterin <=> 7-Carboxy-7-carbaguanine + Ammonia (R10002, EC 4.3.99.3). Catalysed by 7-carboxy-7-deazaguanine synthase: BAPAT_1280.
7. 7-Carboxy-7-carbaguanine <=> 7-Cyano-7-carbaguanine. 2 ATP + Ammonia + 7-Carboxy-7-carbaguanine <=> 2 AMP + 2 Diphosphate + 7-Cyano-7-carbaguanine (R09978, EC 6.3.4.20). Catalysed by 7-cyano-7-deazaguanine synthase: BAPAT_1278.
8. 7-Cyano-7-carbaguanine <=> 7-Aminomethyl-7-carbaguanine. 7-Aminomethyl-7-carbaguanine + 2 NADP+ <=> 7-Cyano-7-carbaguanine + 2 NADPH + 2 H+ (R07605, EC 1.7.1.13). Catalysed by 7-cyano-7-deazaguanine reductase: BAPAT_1281.

## Reaction sequence 21 (genes listed for only part of it)
1. Oxaloacetate + Propanoyl-CoA <=> 2-Methylcitrate. 2-Methylcitrate + CoA <=> Propanoyl-CoA + Oxaloacetate + H2O (R00931, EC 2.3.3.5). Catalysed by 2-methylcitrate synthase: BAPAT_4640.
2. 2-Methylcitrate <=> 2-Methyl-trans-aconitate. Reaction R11263. No gene is listed for this step.
3. 2-Methyl-trans-aconitate <=> (Z)-But-2-ene-1,2,3-tricarboxylate. Reaction R11264. No gene is listed for this step.
* Alternative to steps 2-3: 2-Methylcitrate <=> (Z)-But-2-ene-1,2,3-tricarboxylate. 2-Methylcitrate <=> (Z)-But-2-ene-1,2,3-tricarboxylate + H2O (R04424, EC 4.2.1.79). Catalysed by 2-methylcitrate dehydratase: BAPAT_2243.
4. (Z)-But-2-ene-1,2,3-tricarboxylate <=> (2S,3R)-3-Hydroxybutane-1,2,3-tricarboxylate. (2S,3R)-3-Hydroxybutane-1,2,3-tricarboxylate <=> (Z)-But-2-ene-1,2,3-tricarboxylate + H2O (R04425, EC 4.2.1.99). Catalysed by aconitate hydratase A / 2-methylisocitrate dehydratase: BAPAT_3518.
5. (2S,3R)-3-Hydroxybutane-1,2,3-tricarboxylate <=> Succinate. (2S,3R)-3-Hydroxybutane-1,2,3-tricarboxylate <=> Pyruvate + Succinate (R00409, EC 4.1.3.30). Catalysed by isocitrate/methylisocitrate lyase: BAPAT_1072; methylisocitrate lyase: BAPAT_2244.
6. Succinate <=> Fumarate. Reaction R02164 (BAPAT_4562, BAPAT_4561, BAPAT_4563), as in step 8 of reaction sequence 2.
7. Fumarate <=> (S)-Malate. Reaction R01082 (BAPAT_0405, BAPAT_1684), as in step 9 of reaction sequence 2.
8. (S)-Malate <=> Oxaloacetate. Reaction R00342 (BAPAT_4638), as in step 10 of reaction sequence 2. Alternatively: Reaction R00361 (BAPAT_2851), as in step 10 of reaction sequence 2.

## Reaction sequence 22
1. Phosphoenolpyruvate + D-Erythrose 4-phosphate <=> 2-Dehydro-3-deoxy-D-arabino-heptonate 7-phosphate. Phosphoenolpyruvate + D-Erythrose 4-phosphate + H2O <=> 2-Dehydro-3-deoxy-D-arabino-heptonate 7-phosphate + Orthophosphate (R01826, EC 2.5.1.54). Catalysed by 3-deoxy-7-phosphoheptulonate synthase / chorismate mutase: BAPAT_2836.
2. 2-Dehydro-3-deoxy-D-arabino-heptonate 7-phosphate <=> 3-Dehydroquinate. 2-Dehydro-3-deoxy-D-arabino-heptonate 7-phosphate <=> 3-Dehydroquinate + Orthophosphate (R03083, EC 4.2.3.4). Catalysed by 3-dehydroquinate synthase: BAPAT_1453.
3. 3-Dehydroquinate <=> 3-Dehydroshikimate. 3-Dehydroquinate <=> 3-Dehydroshikimate + H2O (R03084, EC 4.2.1.10). Catalysed by 3-dehydroquinate dehydratase II: BAPAT_4241.
4. 3-Dehydroshikimate <=> Shikimate. Shikimate + NADP+ <=> 3-Dehydroshikimate + NADPH + H+ (R02413, EC 1.1.1.25). Catalysed by shikimate dehydrogenase: BAPAT_4376.

The pathway described above: Metabolic pathways - Bacillus anthracis SVA11
KEGG pathway bans01100
